Organism: Neisseria gonorrhoeae FA 1090
Category: Metabolite Pathway / Metabolic
Propagated by homology from SMP0001907

Summary:
PreQ0 or 7-cyano-7-carbaguanine is biosynthesized by degrading GTP. GTP first interacts with water through a GTP cyclohydrolase resulting in the release of a formate, a hydrogen ion and a 7,8-dihydroneopterin 3'-triphosphate. The latter compound then interacts with water through a 6-carboxy-5,6,7,8-tetrahydropterin synthase resulting in a acetaldehyde, triphosphate, 2 hydrogen ion and 6-carboxy-5,6,7,8-tetrahydropterin. The latter compound then reacts spontaneously with a hydrogen ion resulting in the release of a ammonium molecule and a 7-carboxy-7-deazaguanine. This compound then interacts with ATP and ammonium through 7-cyano-7-deazaguanine synthase resulting in the release of water, phosphate, ADP, hydrogen ion and a 7-cyano-7-carbaguanine. The degradation of 7-cyano-7-deazaguanine can lead to produce a preQ1 or a queuine by reacting with 3 hydrogen ions and 2 NADPH through a 7-cyano-7-deazaguanine reductase. PreQ1 then interacts with a guanine 34 in tRNA through a tRNA-guanine transglycosylase resulting in a release of a guanine and a 7-aminomethyl-7-deazaguanosine 34 in tRNA. This nucleic acid then interacts with SAM through a S-adenosylmethionine tRNA ribosyltransferase-isomerase resulting in a release of a hydrogen ion, L-methionine, adenine and an epoxyqueuosine

Pathway: PreQ0 Metabolism (SMP0462300)